AGORA2 Staphylococcus epidermidis NIHLM023: Citric acid cycle
Organism: Staphylococcus epidermidis NIHLM023
22 reactions and 31 genes.

reaction | equation | compartment | EC | gene rule | PMID
aconitase (half-reaction A, Citrate hydro-lyase) | Citrate <=> cis-Aconitate + H2O | cytosol | 4.2.1.3 | (WP_002446367.1 or HMPREF9983_RS01450) and unknown gene | -
aconitase (half-reaction B, Isocitrate hydro-lyase) | cis-Aconitate + H2O <=> Isocitrate | cytosol | 4.2.1.3 | (WP_002446367.1 or HMPREF9983_RS01450) and unknown gene | -
isocitrate dehydrogenase NAD irreversible | Isocitrate + NAD+ => 2-Oxoglutarate + CO2 + NADH | cytosol | - | - | -
2-oxoglutarate synthase (rev) | CO2 + Reduced ferredoxin + Succinyl-CoA <=> 2-Oxoglutarate + CoA + Oxidized ferredoxin + H+ | cytosol | 1.2.7.3 | 979211.3.210_15.peg or 979211.3.211_14.peg | -
2-oxoglutarate dehydrogenase | 2-Oxoglutarate + H+ + Thiamine diphosphate => 3-Carboxy-1-hydroxypropyl-ThPP + CO2 | cytosol | 1.2.4.2 | 979211.3.661_12.peg or 979211.3.662_11.peg | -
3-Carboxy-1-hydroxypropyl-ThPP:lipoamide | 3-Carboxy-1-hydroxypropyl-ThPP + lipoamide <=> S-Succinyldihydrolipoamide + Thiamine diphosphate | cytosol | 1.2.4.2 | 979211.3.661_12.peg or 979211.3.662_11.peg | -
Isocitrate Dehydrogenase (NADP) | Isocitrate + NADP+ => 2-Oxoglutarate + CO2 + NADPH | cytosol | 1.1.1.42 | 979211.3.1133_7.peg | -
Oxaloacetate synthase, reversible | Citrate + CoA + H+ <=> Acetyl-CoA + H2O + Oxaloacetate | cytosol | 2.3.3.1, 2.3.3.3, 4.1.3.7 | 979211.3.1134.peg | -
Malate Dehydrogenase | L-malate + NAD+ <=> H+ + NADH + Oxaloacetate | cytosol | 1.1.1.299, 1.1.1.37 | 979211.3.282_38.peg | -
ITP oxaloacetate carboxy lyase adding ITP phosphoenolpyruvate forming, irreversible | ITP(3-) + Oxaloacetate => CO2 + IDP(3-) + Phosphoenolpyruvate | cytosol | - | HMPREF9983_RS05660 or WP_002446253.1 | -
phosphoenolpyruvate carboxykinase | ATP + Oxaloacetate => ADP + CO2 + Phosphoenolpyruvate | cytosol | 4.1.1.49 | 979211.3.1215_20.peg or 979211.3.1216_20.peg | -
succinate dehyrdogenase | FADH2 + Ubiquinone-8 <=> FAD + Ubiquinol-8 | cytosol | 1.3.99.1 | ((HMPREF9983_RS05440 or WP_002446213.1) and HMPREF9983_RS05445) or HMPREF9983_RS05435 | -
fumarate reductase | Fumarate + Ubiquinol-8 => Ubiquinone-8 + Succinate | cytosol | 1.3.99.1 | - | -
succinate dehydrogenase | FAD + Succinate => FADH2 + Fumarate | cytosol | - | HMPREF9983_RS05435 and HMPREF9983_RS05445 and (HMPREF9983_RS05440 or WP_002446213.1) | -
Fumarase | Fumarate + H2O <=> L-malate | cytosol | 4.2.1.2 | 979211.3.1249_36.peg | -
(S)-Malate:FAD oxidoreductase, irreversible | FAD + L-malate => FADH2 + Oxaloacetate | cytosol | - | HMPREF9983_RS09135 or WP_002475285.1 or WP_002458072.1 or HMPREF9983_RS09770 or HMPREF9983_RS10420 or HMPREF9983_RS07560 | -
Malate dehydrogenase (ubiquinone 8 as acceptor) | L-malate + Ubiquinone-8 => Oxaloacetate + Ubiquinol-8 | cytosol | 1.1.5.4 | 979211.3.303_40.peg or 979211.3.398_40.peg | -
Malate dehydrogenase (menaquinone 8 as acceptor) | L-malate + Menaquinone 8 => Menaquinol 8 + Oxaloacetate | cytosol | 1.1.5.4 | 979211.3.303_40.peg or 979211.3.398_40.peg | -
succinate dehydrogenase (irreversible) | Ubiquinone-8 + Succinate => Fumarate + Ubiquinol-8 | cytosol | 1.3.5.2 | 979211.3.1323_28.peg or 979211.3.1324_27.peg or 979211.3.1325_32.peg | -
succinate dehydrogenase (irreversible) (menaquinone8) | Menaquinone 8 + Succinate => Fumarate + Menaquinol 8 | cytosol | - | 979211.3.1323_28.peg or 979211.3.1324_27.peg or 979211.3.1325_32.peg | -
succinyl-CoA synthetase (ADP-forming) | ATP + CoA + Succinate <=> ADP + phosphate + Succinyl-CoA | cytosol | 6.2.1.5 | 979211.3.252_20.peg or 979211.3.253_21.peg | -
succinyl-CoA:enzyme N6-(dihydrolipoyl)lysine S-succinyltransferase, irreversible | dihydrolipoamide + Succinyl-CoA => S-Succinyldihydrolipoamide + CoA | cytosol | - | 979211.3.661_12.peg or 979211.3.662_11.peg | -

Genes: 979211.3.661_12.peg, 979211.3.662_11.peg, WP_002446367.1, HMPREF9983_RS01450, 979211.3.1249_36.peg, 979211.3.1133_7.peg, HMPREF9983_RS09135, WP_002475285.1, WP_002458072.1, HMPREF9983_RS09770, HMPREF9983_RS10420, HMPREF9983_RS07560, 979211.3.282_38.peg, 979211.3.303_40.peg, 979211.3.398_40.peg, HMPREF9983_RS05660, WP_002446253.1, 979211.3.1134.peg, 979211.3.210_15.peg, 979211.3.211_14.peg, 979211.3.1215_20.peg, 979211.3.1216_20.peg, HMPREF9983_RS05435, HMPREF9983_RS05445, HMPREF9983_RS05440, WP_002446213.1, 979211.3.1323_28.peg, 979211.3.1324_27.peg, 979211.3.1325_32.peg, 979211.3.252_20.peg, 979211.3.253_21.peg